Phosphatidylethanolamine Biosynthesis PE(20:0/18:2(9Z,12Z)) (SMP0150609, PW152278)

Organism: Bos taurus
Category: Metabolite Pathway / Metabolic
Propagated by homology from SMP0015411

Reactions among these elements:
1. Ethanolamine + Adenosine triphosphate => O-Phosphoethanolamine + Adenosine diphosphate + Hydrogen Ion; enzyme: Choline/ethanolamine kinase
2. Cytidine triphosphate + O-Phosphoethanolamine => Pyrophosphate + CDP-ethanolamine; enzyme: Ethanolamine-phosphate cytidylyltransferase (PCYT2)
3. CDP-ethanolamine + DG(20:0/18:2(9Z,12Z)/0:0) => Cytidine monophosphate + PE(20:0/18:2(9Z,12Z)); enzyme: Choline/ethanolaminephosphotransferase
4. PC(20:0/18:2(9Z,12Z)) + L-Serine => Choline + PS(20:0/18:2(9Z,12Z)); enzyme: Phosphatidylserine synthase
5. PS(20:0/18:2(9Z,12Z)) => PE(20:0/18:2(9Z,12Z)) + Carbon dioxide; enzyme: Phosphatidylserine decarboxylase

Proteins:
Ethanolamine-phosphate cytidylyltransferase (PCYT2, Q5EA75)

Metabolites:
Adenosine diphosphate; Adenosine triphosphate; Carbon dioxide; CDP-ethanolamine; Choline; Cytidine monophosphate; Cytidine triphosphate; DG(20:0/18:2(9Z,12Z)/0:0); Ethanolamine; Hydrogen Ion; L-Serine; O-Phosphoethanolamine; PC(20:0/18:2(9Z,12Z)); PE(20:0/18:2(9Z,12Z)); Phosphatidylcholine; PS(20:0/18:2(9Z,12Z)); Pyrophosphate

Summary:
Phosphatidylethanolamines (PE) are a class of phospholipids that incorporate a phosphoric acid headgroup into a diacylglycerol backbone. They are the second most abundant phospholipid in eukaryotic cell membranes, and contrary to phosphatidylcholine, it is concentrated with phosphatidylserine in the cell membrane's inner leaflet. In Homo sapiens, there exist two phosphatidylethanolamine biosynthesis pathways. In the visualization, all enzymes that are dark green in colour are membrane-localized. The first pathway synthesizes phosphatidylethanolamine from ethanolamine via the Kennedy pathway. First, the cytosol-localized enzyme choline/ethanolamine kinase catalyzes the conversion of choline into phosphocholine. Second, choline-phosphate cytidylyltransferase, localized to the endoplasmic reticulum membrane, catalyzes the conversion of phosphocholine to CDP-choline. Last, choline/ethanolaminephosphotransferase catalyzes phosphatidylcholine biosynthesis from CDP-choline. It requires either magnesium or manganese ions as cofactors. Phosphatidylethanolamine is also synthesized from phosphatidylserine at the mitochondrial inner membrane by phosphatidylserine decarboxylase. Phosphatidylserine, itself, is synthesized using a base-exchange reaction with phosphatidylcholine. This reaction is catalyzed by phosphatidylserine synthase which is located in the endoplasmic reticulum membrane.

References:
PMID 19393038, PMID 16305752, PMID 6859873